Glyoxylate and dicarboxylate metabolism in Komagataella pastoris
Subsystem of Pichia pastoris (Fxe/biomodels), a genome-scale metabolic model of Komagataella pastoris. It holds 6 reactions.

reaction | equation | compartment | EC | gene rule | PMID
r64: (S)-malate:NAD+ oxidoreductase | Oxaloacetate + NADH + H+ -> (S)-Malate + NAD+ | peroxisome | - | - | -
r149: Formate:NAD+ oxidoreductase | NAD+ + Formate -> NADH + H+ + CO2 | cytoplasm | - | - | -
r150: glycolaldehyde:NAD+ oxidoreductase | H2O + NAD+ + Glycolaldehyde -> NADH + H+ + Glycolate | cytoplasm | - | - | -
r92: Glycolate:oxygen 2-oxidoreductase | Glycolate + Oxygen -> Glyoxylate + H2O2 | cytoplasm | - | - | -
r877: isocitrate glyoxylate-lyase (succinate-forming) | Isocitrate -> Glyoxylate + Succinate | peroxisome | - | - | -
r878: isocitrate glyoxylate-lyase (succinate-forming) | Isocitrate -> Glyoxylate + Succinate | cytoplasm | - | - | -